EMBL GEMs Collinsella stercoris DSM 13279: Cell Envelope Biosynthesis
Organism: Collinsella stercoris DSM 13279
45 reactions and 23 genes.
The model file names no subsystems; reactions are grouped by the subsystem or pathway that their identifiers have in BiGG, VMH, KEGG or MetaCyc, so a group may be only a fragment of its pathway.

1. Acyl-[acyl-carrier-protein] synthetase  (n-C16:0) (AACPS3), EC 6.2.1.20
   Acyl carrier protein + ATP + Hexadecanoate (n-C16:0) → AMP + Palmitoyl-ACP (n-C16:0ACP) + Diphosphate  (cytosol)

2. Acyl-[acyl-carrier-protein] synthetase  (n-C16:1) (AACPS4)
   Acyl carrier protein + ATP + Hexadecenoate (n-C16:1) → AMP + Cis-hexadec-9-enoyl-[acyl-carrier protein] (n-C16:1) + Diphosphate  (cytosol)

3. Acyl-[acyl-carrier-protein] synthetase  (n-C18:1) (AACPS5)
   Acyl carrier protein + ATP + Octadecenoate (n-C18:1) → AMP + Cis-octadec-11-enoyl-[acyl-carrier protein] (n-C18:1) + Diphosphate  (cytosol)

4. Acyl-[acyl-carrier-protein] synthetase  (n-C18:0) (AACPS6), EC 6.2.1.20
   Acyl carrier protein + ATP + Octadecanoate (n-C18:0) → AMP + Octadecanoyl-ACP (n-C18:0ACP) + Diphosphate  (cytosol)

5. D-alanine-D-alanine ligase (reversible) (ALAALAr), EC 6.3.2.4
   2 D-Alanine + ATP ⇌ ADP + D-Alanyl-D-alanine + H+ + Phosphate  (cytosol)
   Genes: NQ498_RS03560

6. UDP-N-acetylmuramoyl-L-alanyl-D-glutamyl-meso-2,6-diaminopimeloyl-D-alanyl-D-alanine synthetase (UGMDDS), EC 6.3.2.10
   D-Alanyl-D-alanine + ATP + UDP-N-acetylmuramoyl-L-alanyl-D-gamma-glutamyl-meso-2,6-diaminopimelate → ADP + H+ + Phosphate + UDP-N-acetylmuramoyl-L-alanyl-D-glutamyl-meso-2,6-diaminopimeloyl-D-alanyl-D-alanine  (cytosol)
   Genes: NQ498_RS10240

7. Phospho-N-acetylmuramoyl-pentapeptide-transferase (meso-2,6-diaminopimelate) (PAPPT3), EC 2.7.8.13
   Undecaprenyl phosphate + UDP-N-acetylmuramoyl-L-alanyl-D-glutamyl-meso-2,6-diaminopimeloyl-D-alanyl-D-alanine → Undecaprenyl-diphospho-N-acetylmuramoyl-L-alanyl-D-glutamyl-meso-2,6-diaminopimeloyl-D-alanyl-D-alanine + UMP  (cytosol)
   Genes: mraY

8. UDP-N-acetylglucosamine-N-acetylmuramyl-(pentapeptide)pyrophosphoryl-undecaprenol N-acetylglucosamine transferase (UAGPT3), EC 2.4.1.227
   UDP-N-acetyl-D-glucosamine + Undecaprenyl-diphospho-N-acetylmuramoyl-L-alanyl-D-glutamyl-meso-2,6-diaminopimeloyl-D-alanyl-D-alanine → H+ + Undecaprenyl-diphospho-N-acetylmuramoyl-(N-acetylglucosamine)-L-ala-D-glu-meso-2,6-diaminopimeloyl-D-ala-D-ala + UDP  (cytosol)
   Genes: NQ498_RS08565

9. Fatty-acid-CoA thioesterase (tetradecanoate) (FACOAE140), EC 3.1.2.2
   H2O + Tetradecanoyl-CoA (n-C14:0CoA) → CoA + H+ + Tetradecanoate (n-C14:0)  (cytosol)

10. Acyl-[acyl-carrier-protein] synthetase (n-C14:0) (AACPS1), EC 6.2.1.20
   Acyl carrier protein + ATP + Tetradecanoate (n-C14:0) → AMP + Myristoyl-ACP (n-C14:0ACP) + Diphosphate  (cytosol)

11. Fatty-acid-CoA ligase (dodecanoate transport via vectoral Co-A coupling) (FACOAL120t2pp)
   ATP [cytosol] + CoA [cytosol] + Dodecanoate (n-C12:0) [periplasm] + H+ [periplasm] → AMP [cytosol] + Dodecanoyl-CoA (n-C12:0CoA) [cytosol] + H+ [cytosol] + Diphosphate [cytosol]

12. Fatty-acid-CoA thioesterase (dodecanoate) (FACOAE120), EC 3.1.2.2
   Dodecanoyl-CoA (n-C12:0CoA) + H2O → CoA + Dodecanoate (n-C12:0) + H+  (cytosol)

13. Acyl-[acyl-carrier-protein] synthetase  (n-C12:0) (AACPS7), EC 6.2.1.
   Acyl carrier protein + ATP + Dodecanoate (n-C12:0) → AMP + Dodecanoyl-ACP (n-C12:0ACP) + Diphosphate  (cytosol)

14. Fatty-acid-CoA ligase (tetradecenoate transport via vectoral Co-A coupling) (FACOAL141t2pp)
   ATP [cytosol] + CoA [cytosol] + H+ [periplasm] + Tetradecenoate (n-C14:1) [periplasm] → AMP [cytosol] + H+ [cytosol] + Diphosphate [cytosol] + Tetradecenoyl-CoA (n-C14:1CoA) [cytosol]

15. Fatty-acid-CoA thioesterase (tetradecenoate) (FACOAE141)
   H2O + Tetradecenoyl-CoA (n-C14:1CoA) → CoA + H+ + Tetradecenoate (n-C14:1)  (cytosol)

16. Acyl-[acyl-carrier-protein] synthetase  (n-C14:1) (AACPS2), EC 6.2.1.20
   Acyl carrier protein + ATP + Tetradecenoate (n-C14:1) → AMP + Diphosphate + Cis-tetradec-7-enoyl-[acyl-carrier protein] (n-C14:1)  (cytosol)

17. Fatty-acid-CoA ligase (hexadecanoate transport via vectoral Co-A coupling) (FACOAL160t2pp)
   ATP [cytosol] + CoA [cytosol] + H+ [periplasm] + Hexadecanoate (n-C16:0) [periplasm] → AMP [cytosol] + H+ [cytosol] + Palmitoyl-CoA (n-C16:0CoA) [cytosol] + Diphosphate [cytosol]

18. Fatty-acid-CoA ligase (hexadecenoate transport via vectoral Co-A coupling) (FACOAL161t2pp)
   ATP [cytosol] + CoA [cytosol] + H+ [periplasm] + Hexadecenoate (n-C16:1) [periplasm] → AMP [cytosol] + H+ [cytosol] + Hexadecenoyl-CoA (n-C16:1CoA) [cytosol] + Diphosphate [cytosol]

19. Glucosamine-1-phosphate N-acetyltransferase (G1PACT), EC 2.3.1.157
   Acetyl-CoA + D-Glucosamine 1-phosphate → N-Acetyl-D-glucosamine 1-phosphate + CoA + H+  (cytosol)
   Genes: NQ498_RS09375 or glmU

20. UDP-N-acetylglucosamine diphosphorylase (UAGDP), EC 2.7.7.23
   N-Acetyl-D-glucosamine 1-phosphate + H+ + UTP → Diphosphate + UDP-N-acetyl-D-glucosamine  (cytosol)
   Genes: NQ498_RS09375 or glmU

21. UDP-N-acetylglucosamine 1-carboxyvinyltransferase (UAGCVT), EC 2.5.1.7
   Phosphoenolpyruvate + UDP-N-acetyl-D-glucosamine → Phosphate + UDP-N-acetyl-3-O-(1-carboxyvinyl)-D-glucosamine  (cytosol)
   Genes: murA

22. UDP-N-acetylenolpyruvoylglucosamine reductase (UAPGR), EC 1.3.1.98
   H+ + NADPH + UDP-N-acetyl-3-O-(1-carboxyvinyl)-D-glucosamine → NADP+ + UDP-N-acetylmuramate  (cytosol)
   Genes: murB or murB

23. UDP-N-acetylmuramoyl-L-alanine synthetase (UAMAS), EC 6.3.2.8
   L-Alanine + ATP + UDP-N-acetylmuramate → ADP + H+ + Phosphate + UDP-N-acetylmuramoyl-L-alanine  (cytosol)
   Genes: murC

24. UDP-N-acetylmuramoyl-L-alanyl-D-glutamate synthetase (UAMAGS), EC 6.3.2.9
   ATP + D-Glutamate + UDP-N-acetylmuramoyl-L-alanine → ADP + H+ + Phosphate + UDP-N-acetylmuramoyl-L-alanyl-D-glutamate  (cytosol)

25. UDP-N-acetylmuramoyl-L-alanyl-D-glutamyl-meso-2,6-diaminopimelate synthetase (UAAGDS), EC 6.3.2.13
   Meso-2,6-Diaminoheptanedioate + ATP + UDP-N-acetylmuramoyl-L-alanyl-D-glutamate → ADP + H+ + Phosphate + UDP-N-acetylmuramoyl-L-alanyl-D-gamma-glutamyl-meso-2,6-diaminopimelate  (cytosol)
   Genes: WP_006720661.1 or WP_006720873.1

26. Alpha-D-glucose cytidylyltransferase (G1PCTYT), EC 2.7.7.33
   CTP + D-Glucose 1-phosphate + H+ ⇌ Diphosphate + CDP-glucose  (cytosol)

27. CDP glucose 4 6 dehydratase (CDPGLC46DH), EC 4.2.1.45
   CDP-glucose → H2O + CDP-4-dehydro-6-deoxy-D-glucose  (cytosol)

28. CDP 4 dehydro 6 deoxyglucose reductase (CDP4D6DGLCRx)
   H+ + NADH + CDP-4-dehydro-6-deoxy-D-glucose → H2O + NAD+ + CDP-4-dehydro-3-6-dideoxy-D-glucose  (cytosol)

29. CDP abequose synthase (CDPABEQS)
   H+ + NADH + CDP-4-dehydro-3-6-dideoxy-D-glucose → NAD+ + CDP-abequose  (cytosol)

30. Glucose-1-phosphate thymidylyltransferase (G1PTT), EC 2.7.7.24
   DTTP + D-Glucose 1-phosphate + H+ → DTDPglucose + Diphosphate  (cytosol)
   Genes: rfbA or NQ498_RS09295

31. DTDPglucose 4,6-dehydratase (TDPGDH), EC 4.2.1.46
   DTDPglucose → DTDP-4-dehydro-6-deoxy-D-glucose + H2O  (cytosol)
   Genes: NQ498_RS09300 or rfbB

32. DTDP-4-dehydrorhamnose 3,5-epimerase (TDPDRE), EC 5.1.3.13
   DTDP-4-dehydro-6-deoxy-D-glucose → DTDP-4-dehydro-6-deoxy-L-mannose  (cytosol)

33. DTDP-4-dehydrorhamnose reductase (TDPDRR), EC 1.1.1.133
   DTDP-4-dehydro-6-deoxy-L-mannose + H+ + NADPH → DTDP-L-rhamnose + NADP+  (cytosol)

34. UTP-glucose-1-phosphate uridylyltransferase (irreversible) (GALUi), EC 2.7.7.9
   D-Glucose 1-phosphate + H+ + UTP → Diphosphate + UDPglucose  (cytosol)
   Genes: NQ498_RS06675

35. Glutamine-fructose-6-phosphate transaminase (GF6PTA), EC 2.6.1.16
   D-Fructose 6-phosphate + L-Glutamine → D-Glucosamine 6-phosphate + L-Glutamate  (cytosol)
   Genes: NQ498_RS04295 or NQ498_RS04265 or glmS

36. Phosphoglucosamine mutase (PGAMT), EC 5.4.2.10
   D-Glucosamine 1-phosphate ⇌ D-Glucosamine 6-phosphate  (cytosol)
   Genes: glmM

37. Glutamate racemase (GLUR), EC 5.1.1.3
   D-Glutamate ⇌ L-Glutamate  (cytosol)
   Genes: murI

38. Mannose-1-phosphate guanylyltransferase (GDP) (MAN1PT2), EC 2.7.7.22
   GDP + H+ + D-Mannose 1-phosphate → GDP-D-mannose + Phosphate  (cytosol)

39. Murein D,D-carboxypeptidase (murein5px4p) (periplasm) (MDDCP1ex), EC 3.4.16.4
   H2O + Two disacharide linked murein units, pentapeptide crosslinked tetrapeptide (A2pm->D-ala) (middle of chain) → D-Alanine + Two disacharide linked murein units, tetrapeptide corsslinked tetrapeptide (A2pm->D-ala) (middle of chain)  (extracellular space)
   Genes: NQ498_RS04230

40. Murein D,D-carboxypeptidase (murein5px4px4p) (periplasm) (MDDCP2ex), EC 3.4.16.4
   H2O + Three disacharide linked murein units (pentapeptide crosslinked tetrapeptide (A2pm->D-ala) tetrapeptide corsslinked tetrapeptide (A2pm->D-ala)) (middle of chain) → D-Alanine + Three disacharide linked murein units (tetrapeptide crosslinked tetrapeptide (A2pm->D-ala) & tetrapeptide corsslinked tetrapeptide (A2pm->D-ala)) (middle of chain)  (extracellular space)
   Genes: NQ498_RS04230

41. Murein D,D-carboxypeptidase (murein5p5p) (periplasm) (MDDCP3ex), EC 3.4.16.4
   H2O + Two linked disacharide pentapeptide murein units (uncrosslinked, middle of chain) → D-Alanine + Two linked disacharide pentapeptide and tetrapeptide murein units (uncrosslinked, middle of chain)  (extracellular space)
   Genes: NQ498_RS04230

42. Murein D,D-carboxypeptidase (murein5p4p) (periplasm) (MDDCP4ex), EC 3.4.16.4
   H2O + Two linked disacharide pentapeptide and tetrapeptide murein units (uncrosslinked, middle of chain) → D-Alanine + Two linked disacharide tetrapeptide murein units (uncrosslinked, middle of chain)  (extracellular space)
   Genes: NQ498_RS04230

43. Murein D,D-carboxypeptidase (murein5p3p) (periplasm) (MDDCP5ex), EC 3.4.16.4
   H2O + Two linked disacharide pentapeptide and tripeptide murein units (uncrosslinked, middle of chain) → D-Alanine + Two linked disacharide tetrapeptide and tripeptide murein units (uncrosslinked, middle of chain)  (extracellular space)
   Genes: NQ498_RS04230

44. O-antigen Acetyl-Transferase (OACT)
   Acetyl-CoA + Undecaprenyl diphosphate galactose-rhamnose-mannose-abequose → CoA + Undecaprenyl diphosphate galactose-rhamnose-mannose-abequose-acetyl  (cytosol)

45. Undecaprenyl-diphosphatase (UDCPDP)
   H2O + Undecaprenyl diphosphate → H+ + Phosphate + Undecaprenyl phosphate  (cytosol)
   Genes: WP_006719701.1